One subsystem of AGORA2 Escherichia coli H263, a genome-scale metabolic model of Escherichia coli H263, version 2.01: 4 reactions and 7 genes.

1. Diphosphomevalonate Decarboxylase, Cytosol
   (R)-5-Diphosphomevalonate + ATP -> ADP + CO2 + Isopentenyl diphosphate + phosphate  (cytosol)
   Genes: WP_000137653.1

2. Isopentenyl-Diphosphate D-Isomerase, EC 5.3.3.2
   Isopentenyl diphosphate <-> Dimethylallyl diphosphate  (cytosol)
   Genes: ERLG_RS17095 or WP_001192798.1

3. (2E,6E)-farnesyl-diphosphate diphosphate-lyase(alpha-farnesene-forming)
   Farnesyl diphosphate <-> alpha-Farnesene + Diphosphate  (cytosol)
   Genes: ERLG_RS10380 or WP_001331783.1

4. Mevalonate Kinase (ATP) Cytosol
   ATP + (R)-mevalonate -> (R)-5-phosphonatomevalonate(3-) + ADP + H+  (cytosol)
   Genes: WP_001219315.1 or WP_000559088.1

Subsystem: Squalene and cholesterol synthesis